817.86 (emmamglass/PATHGENN): genome-scale metabolic model of Bacteroides fragilis
File 817.86.sbml in the GitHub repository emmamglass/PATHGENN.

The model has 1176 reactions, 1255 metabolites and 1091 genes. Metabolites by compartment: cytosol 1209, extracellular 46.
The model file names no subsystems; reactions are grouped by the subsystem or pathway that their identifiers have in BiGG, VMH, KEGG or MetaCyc, so a group may be only a fragment of its pathway.

Subsystems (reactions, genes):
- Reactions with no subsystem: 103, 197
- Purine metabolism: 73, 95
- Pyrimidine metabolism: 67, 59
- Exchange and demand reactions: 47, 0
- Fatty acid biosynthesis: 42, 23
- Transport: 39, 0
- Porphyrin and chlorophyll metabolism: 33, 44
- Arginine and proline metabolism: 29, 26
- Amino sugar and nucleotide sugar metabolism: 28, 60
- Glycolysis / Gluconeogenesis: 28, 45
- Glycine, serine and threonine metabolism: 26, 30
- Cysteine and methionine metabolism: 24, 40
- Galactose metabolism: 21, 50
- Alanine, aspartate and glutamate metabolism: 21, 35
- Ubiquinone and other terpenoid-quinone biosynthesis: 20, 20
- Metabolism of xenobiotics by cytochrome P450: 20, 2
- Glycerophospholipid metabolism: 19, 22
- Fructose and mannose metabolism: 18, 30
- Phenylalanine, tyrosine and tryptophan biosynthesis: 18, 22
- Folate biosynthesis: 17, 20
- Pentose phosphate pathway: 17, 20
- One carbon pool by folate: 17, 14
- Valine, leucine and isoleucine biosynthesis: 17, 11
- Histidine metabolism: 16, 19
- Starch and sucrose metabolism: 15, 43
- Lipopolysaccharide biosynthesis: 14, 17
- Nicotinate and nicotinamide metabolism: 14, 18
- Pyruvate metabolism: 14, 20
- Vitamin B6 metabolism: 14, 11
- Lysine biosynthesis: 14, 17
- Pantothenate and CoA biosynthesis: 13, 13
- Valine, leucine and isoleucine degradation: 12, 14
- Terpenoid backbone biosynthesis: 12, 11
- Riboflavin metabolism: 12, 12
- Pentose and glucuronate interconversions: 12, 14
- Citrate cycle (TCA cycle): 11, 18
- Propanoate metabolism: 9, 10
- Glyoxylate and dicarboxylate metabolism: 9, 18
- Drug metabolism - other enzymes: 9, 11
- Thiamine metabolism: 8, 17
- Tryptophan metabolism: 8, 6
- Butanoate metabolism: 8, 5
- Phenylalanine metabolism: 7, 13
- Streptomycin biosynthesis: 7, 18
- Methane metabolism: 7, 11
- Chlorocyclohexane and chlorobenzene degradation: 7, 5
- Inositol phosphate metabolism: 6, 6
- Fatty Acid Degradation: 6, 5
- Peptidoglycan biosynthesis: 6, 11
- Biotin metabolism: 6, 8
- Toluene degradation: 6, 5
- Phosphonate and phosphinate metabolism: 6, 9
- Nitrogen metabolism: 6, 14
- Glucosinolate biosynthesis: 6, 1
- Sphingolipid metabolism: 5, 47
- Glutathione metabolism: 5, 13
- Glycerolipid metabolism: 5, 16
- Selenocompound metabolism: 5, 26
- Ascorbate and aldarate metabolism: 4, 5
- beta-Alanine metabolism: 4, 6
- Chloroalkane and chloroalkene degradation: 4, 3
- D-Glutamine and D-glutamate metabolism: 4, 4
- Sulfur metabolism: 4, 5
- Tyrosine metabolism: 4, 3
- Taurine and hypotaurine metabolism: 4, 3
- Primary bile acid biosynthesis: 4, 1
- Drug metabolism - cytochrome P450: 4, 2
- Monoterpenoid biosynthesis: 3, 1
- fatty acid beta-oxidation II (peroxisome): 3, 3
- Steroid hormone biosynthesis: 3, 3
- D-Alanine metabolism: 3, 4
- Lipoic acid metabolism: 3, 4
- Nitrotoluene degradation: 3, 1
- Fluorobenzoate degradation: 3, 4
- Benzoate degradation: 3, 6
- Retinol metabolism: 3, 2
- Butirosin and neomycin biosynthesis: 2, 6
- Limonene and pinene degradation: 2, 2
- Cyanoamino acid metabolism: 2, 12
- Phenylpropanoid biosynthesis: 2, 13
- Carbon fixation in photosynthetic organisms: 2, 4
- Ether lipid metabolism: 2, 3
- Arachidonic acid metabolism: 2, 5
- Aminobenzoate degradation: 2, 3
- Naphthalene degradation: 2, 1
- lactose degradation II: 1, 24
- Glycosphingolipid biosynthesis - ganglio series: 1, 15
- beta-alanine biosynthesis II: 1, 2
- pyruvate fermentation to acetate and lactate I: 1, 2
- superpathway of cytosolic glycolysis (plants), pyruvate dehydrogenase and TCA cycle: 1, 3
- N-Glycan biosynthesis: 1, 6
- Caprolactam degradation: 1, 1
- enterobacterial common antigen biosynthesis: 1, 5
- Biosynthesis of unsaturated fatty acids: 1, 7
- Biosynthesis of type II polyketide backbone: 1, 1
- cyanate degradation: 1, 2
- superpathway of seleno-compound metabolism: 1, 4
- Lysine degradation: 1, 1
- Polyketide sugar unit biosynthesis: 1, 1
- S-methyl-5'-thioadenosine degradation III: 1, 1
- Kdo transfer to lipid IVA III (Chlamydia): 1, 1
- superpathway of (Kdo)2-lipid A biosynthesis: 1, 2
- Xylene degradation: 1, 1
- molybdenum cofactor biosynthesis: 1, 2
- Styrene degradation: 1, 2
- C5-Branched dibasic acid metabolism: 1, 3
- Biosynthesis of type II polyketide products: 1, 1
- Polycyclic aromatic hydrocarbon degradation: 1, 1
- Biosynthesis of ansamycins: 1, 1
- L-proline biosynthesis II (from arginine): 1, 0
- type IV lipoteichoic acid biosynthesis (S. pneumoniae): 1, 0
- iron reduction and absorption: 1, 0
- L-lysine biosynthesis I: 1, 0
- nitrogen fixation I (ferredoxin): 1, 0
- nitrogen fixation II (flavodoxin): 1, 0
- nitrite-dependent anaerobic methane oxidation: 1, 0

Biomass reaction Biomass Reaction: 0.4 Protein biosynthesis + 0.15 RNA transcription + 0.05 DNA replication + 0.05 Lipid + 0.2 Cofactor Pool + 20 H2O + 20 ATP => Biomass + 20 ADP + 20 Phosphate